Cardiolipin Biosynthesis CL(18:0/18:4(6Z,9Z,12Z,15Z)/20:5(5Z,8Z,11Z,14Z,17Z)/18:4(6Z,9Z,12Z,15Z)) (SMP0650838)

Organism: Rattus norvegicus
Category: Metabolite Pathway / Metabolic

Summary:
Cardiolipin (CL) is an important component of the inner mitochondrial membrane where it constitutes about 20% of the total lipid composition. It is essential for the optimal function of numerous enzymes that are involved in mitochondrial energy metabolism (Wikipedia). Cardiolipin biosynthesis occurs mainly in the mitochondria, but there also exists an alternative synthesis route for CDP-diacylglycerol that takes place in the endoplasmic reticulum. This second route may supplement this pathway. All membrane-localized enzymes are coloured dark green in the image. First, dihydroxyacetone phosphate (or glycerone phosphate) from glycolysis is used by the cytosolic enzyme glycerol-3-phosphate dehydrogenase [NAD(+)] to synthesize sn-glycerol 3-phosphate. Second, the mitochondrial outer membrane enzyme glycerol-3-phosphate acyltransferase esterifies an acyl-group to the sn-1 position of sn-glycerol 3-phosphate to form 1-acyl-sn-glycerol 3-phosphate (lysophosphatidic acid or LPA). Third, the enzyme 1-acyl-sn-glycerol-3-phosphate acyltransferase converts LPA into phosphatidic acid (PA or 1,2-diacyl-sn-glycerol 3-phosphate) by esterifying an acyl-group to the sn-2 position of the glycerol backbone. PA is then transferred to the inner mitochondrial membrane to continue cardiolipin synthesis. Fourth, magnesium-dependent phosphatidate cytidylyltransferase catalyzes the conversion of PA into CDP-diacylglycerol. Fifth, CDP-diacylglycerol--glycerol-3-phosphate 3-phosphatidyltransferase synthesizes phosphatidylglycerophosphate (PGP). Sixth, phosphatidylglycerophosphatase and protein-tyrosine phosphatase dephosphorylates PGP to form phosphatidylglycerol (PG). Last, cardiolipin synthase catalyzes the synthesis of cardiolipin by transferring a phosphatidyl group from a second CDP-diacylglycerol to PG. It requires a divalent metal cation cofactor.

References:
PMID 15057822, PMID 22673903, PMID 15489334, PMID 15632090